One subsystem of Path2Models BMID000000140254, a genome-scale metabolic model of Halobacterium salinarum (strain ATCC 700922 / JCM 11081 / NRC-1): 3 reactions and 6 genes.
The model assigns no subsystems; reactions are grouped by the KEGG pathway of their KEGG reaction, so a group may be only a fragment of its pathway. Arrows are two-way because the pipeline did not curate directions.

1. L-Glutamine amidohydrolase, EC 1.4.1.13, 1.4.7.1, 3.5.1.2, 3.5.1.38, 4.3.3.6, 6.3.5.4, 6.3.5.5
   H2O + L-glutamine zwitterion <-> NH4(+) + L-glutamate  (intracellular)
   Genes: glnA [VNG2093G]

2. L-glutamate:NAD+ oxidoreductase (deaminating), EC 1.4.1.2, 1.4.1.3, 1.4.1.4
   H2O + NAD(+) + L-glutamate <-> H(+) + NADH(2-) + NH4(+) + 2-oxoglutarate  (intracellular)
   Genes: gdhB [VNG0161G] or gdhA1 [VNG0628G] or gdhA2 [VNG1204G] or VNG_RS01960 [VNG0502G] or VNG_RS02490 [VNG0629G]

3. L-Glutamate:NADP+ oxidoreductase (deaminating), EC 1.4.1.13, 1.4.1.2, 1.4.1.3, 1.4.1.4
   H2O + NADP(+) + L-glutamate <-> H(+) + NH4(+) + 2-oxoglutarate + NADPH  (intracellular)
   Genes: gdhB [VNG0161G] or gdhA1 [VNG0628G] or gdhA2 [VNG1204G] or VNG_RS01960 [VNG0502G] or VNG_RS02490 [VNG0629G]

Genes: gdhB, gdhA1, gdhA2, VNG_RS01960, VNG_RS02490, glnA

Subsystem: D-Glutamine and D-glutamate metabolism